MegaModel for ASV00175 from 6 GCFs (ModelSEED/ProjectNotebooks): Glycolysis / Gluconeogenesis
Organism: an organism or community that the file does not name
19 reactions and 18 genes.
The model file names no subsystems; reactions are grouped by the subsystem or pathway that their identifiers have in BiGG, VMH, KEGG or MetaCyc, so a group may be only a fragment of its pathway.

- Salicin 6-phosphate + Water => 2-(Hydroxymethyl)phenol + D-Glucose 6-phosphate in the cytosol. 6-phospho-beta-glucosidase (EC 3.2.1.86), encoded by Kytococcus_sedentarius_262_KSED__.RAST.CDS.839.
- D-Glucose 6-phosphate <=> D-Fructose 6-phosphate in the cytosol. Glucose-6-Phosphate Isomerase (EC 5.3.1.9), encoded by Kytococcus_sedentarius_262_KSED__.RAST.CDS.1435.
- beta-D-glucose 6-phosphate <=> D-Fructose 6-phosphate in the cytosol. beta-D-Glucose 6-phosphate ketol-isomerase (EC 5.3.1.9), encoded by Kytococcus_sedentarius_262_KSED__.RAST.CDS.1435.
- D-Fructose 6-phosphate + Diphosphate => D-Fructose 1,6-bisphosphate + proton + hydrogenphosphate in the cytosol. Pyrophosphate--fructose 6-phosphate 1-phosphotransferase, beta subunit (EC 2.7.1.90), encoded by Kytococcus_sedentarius_262_KSED__.RAST.CDS.448.
- D-Fructose 1,6-bisphosphate <=> Dihydroxyacetone phosphate + Glyceraldehyde 3-phosphate in the cytosol. Fructose-Bisphosphate Aldolase (EC 4.1.2.13), encoded by Kytococcus_sedentarius_262_KSED__.RAST.CDS.812.
- Dihydroxyacetone phosphate <=> Glyceraldehyde 3-phosphate in the cytosol. Triose-Phosphate Isomerase (EC 5.3.1.1), encoded by Kytococcus_sedentarius_262_KSED__.RAST.CDS.549.
- Glyceraldehyde 3-phosphate + Nicotinamide adenine dinucleotide + hydrogenphosphate <=> 3-Phospho-D-glyceroyl phosphate + proton + Nicotinamide adenine dinucleotide - reduced in the cytosol. Glyceraldehyde-3-Phosphate Dehydrogenase (EC 1.2.1.12, 1.2.1.59), encoded by Kytococcus_sedentarius_262_KSED__.RAST.CDS.547.
- 3-Phospho-D-glycerate + ATP <=> 3-Phospho-D-glyceroyl phosphate + ADP in the cytosol. Phosphoglycerate Kinase (EC 2.7.2.3), encoded by Kytococcus_sedentarius_262_KSED__.RAST.CDS.548.
- Arbutin 6-phosphate + Water => beta-D-glucose 6-phosphate + Hydroquinone in the cytosol. Arbutin 6-phosphate glucohydrolase (EC 3.2.1.86), encoded by Kytococcus_sedentarius_262_KSED__.RAST.CDS.839.
- D-Glycerate 2-phosphate <=> Water + Phosphoenolpyruvate in the cytosol. Enolase (EC 4.2.1.11), encoded by Kytococcus_sedentarius_262_KSED__.RAST.CDS.1394.
- ADP + proton + Phosphoenolpyruvate => ATP + Pyruvate in the cytosol. Pyruvate Kinase (EC 2.7.1.40), encoded by Kytococcus_sedentarius_262_KSED__.RAST.CDS.524.
- L-lactate + Nicotinamide adenine dinucleotide <=> proton + Nicotinamide adenine dinucleotide - reduced + Pyruvate in the cytosol. L-Lactate Dehydrogenase (EC 1.1.1.27), encoded by Kytococcus_sedentarius_262_KSED__.RAST.CDS.1745.
- beta D-glucose <=> D-glucose in the cytosol. aldose 1-epimerase (glucose), reversible (EC 5.1.3.3), encoded by Kytococcus_sedentarius_262_KSED__.RAST.CDS.1876.
- Dihydrolipolprotein + Nicotinamide adenine dinucleotide => Lipoylprotein + proton + Nicotinamide adenine dinucleotide - reduced in the cytosol. glycine-cleavage complex (EC 1.8.1.4), encoded by Kytococcus_sedentarius_262_KSED__.RAST.CDS.722.
- Glycogen + hydrogenphosphate => D-Glucose 1-phosphate in the cytosol. glycogen phosphorylase, encoded by Kytococcus_sedentarius_262_KSED__.RAST.CDS.233.
- ATP + D-Glucose 1-phosphate + proton => ADP alpha-D-glucoside(2-) + Diphosphate in the cytosol. glucose-1-phosphate adenylyltransferase (EC 2.7.7.27), encoded by Kytococcus_sedentarius_262_KSED__.RAST.CDS.360 and unknown gene.
- dihydrolipoamide + Nicotinamide adenine dinucleotide => proton + lipoamide + Nicotinamide adenine dinucleotide - reduced in the cytosol. pyruvate dehydrogenase (dihydrolipoamide dehydrogenase) (EC 1.8.1.4), encoded by Kytococcus_sedentarius_262_KSED__.RAST.CDS.631 or Kytococcus_sedentarius_262_KSED__.RAST.CDS.722.
- GTP + Oxaloacetate => Carbon dioxide + GDP + Phosphoenolpyruvate in the cytosol. Phosphoenolpyruvate Carboxykinase (GTP) (EC 4.1.1.32), encoded by Kytococcus_sedentarius_262_KSED__.RAST.CDS.1940.
- D-Glycerate 2-phosphate <=> 3-Phospho-D-glycerate in the cytosol. Phosphoglycerate Mutase (EC 5.4.2.1, 5.4.2.11, 5.4.2.12), encoded by Kytococcus_sedentarius_262_KSED__.RAST.CDS.1139 or Kytococcus_sedentarius_262_KSED__.RAST.CDS.2147.